One subsystem of Klebsiella_variicola_Metacyc (JunGeng/Microbiota-D3), a genome-scale metabolic model of Klebsiella variicola: 3 reactions and 3 genes.

1. S-adenosylhomocysteine hydrolase;adenosylhomocysteinase, EC 3.3.1.1
   S-adenosyl-L-homocysteine + H2O → adenosine + L-homocysteine  (system)
   Genes: WP_022065827.1

2. cobalamin-independent homocysteine transmethylase;cobalamin-independent methionine synthase;5-methyltetrahydropteroyltriglutamate:homocysteine S-methyltransferase;homocysteine methyltransferase, EC 2.1.1.14
   5-methyltetrahydropteroyl tri-L-glutamate + L-homocysteine ⇌ tetrahydropteroyl tri-L-glutamate + L-methionine  (system)
   Genes: WP_022065872.1

3. methionine adenosyltransferase;S-adenosylmethionine synthetase;S-adenosylmethionine synthase, EC 2.5.1.6
   ATP + L-methionine + H2O → diphosphate + phosphate + S-Adenosyl-L-methionine  (system)
   Genes: WP_008806457.1

Subsystem: S-adenosyl-L-methionine cycle II